One subsystem of AGORA2 Staphylococcus aureus M0103, a genome-scale metabolic model of Staphylococcus aureus M0103, version 2.01: 24 reactions and 12 genes.

1. Hydroxybenzoate octaprenyltransferase, EC 2.5.1.39
   4-hydroxybenzoate + all-trans-Octaprenyl diphosphate => 3-Octaprenyl-4-hydroxybenzoate + Diphosphate  (cytosol)
   MetaNetX MNXR55621

2. Octaprenyl-hydroxybenzoate decarboxylase, EC 4.1.1.-
   3-Octaprenyl-4-hydroxybenzoate + proton => 2-Octaprenylphenol + Carbon dioxide  (cytosol)
   MetaNetX MNXR3978

3. 2-Octaprenylphenol hydroxylase (anaerobic)
   2-Octaprenylphenol + 2 ATP + 3 Water + Nicotinamide adenine dinucleotide => 2-Octaprenyl-6-hydroxyphenol + 2 ADP + 3 proton + Nicotinamide adenine dinucleotide - reduced + 2 hydrogenphosphate  (cytosol)
   MetaNetX MNXR3981

4. 2-octaprenyl-6-hydroxyphenol methylase, EC 2.1.1.222, 2.1.1.64
   2-Octaprenyl-6-hydroxyphenol + S-Adenosyl-L-methionine => 2-Octaprenyl-6-methoxyphenol + S-Adenosyl-L-homocysteine + proton  (cytosol)
   MetaNetX MNXR3953

5. 2-octaprenyl-6-methoxyphenol hydroxylase (anaerobic), EC 1.14.13.-
   2-Octaprenyl-6-methoxyphenol + 2 ATP + 3 Water + Nicotinamide adenine dinucleotide => 2-Octaprenyl-6-methoxy-1,4-benzoquinol + 2 ADP + 3 proton + Nicotinamide adenine dinucleotide - reduced + 2 hydrogenphosphate  (cytosol)

6. 2-Octaprenyl-6-methoxy-benzoquinol methylase, EC 2.1.1.201
   2-Octaprenyl-6-methoxy-1,4-benzoquinol + S-Adenosyl-L-methionine => 2-Octaprenyl-3-methyl-6-methoxy- 1,4-benzoquinol + S-Adenosyl-L-homocysteine + proton  (cytosol)
   MetaNetX MNXR69584

7. 2-Octaprenyl-3-methyl-6-methoxy-1,4-benzoquinol hydroxylase (anaerobic), EC 1.14.13.-
   2-Octaprenyl-3-methyl-6-methoxy- 1,4-benzoquinol + 2 ATP + 3 Water + Nicotinamide adenine dinucleotide => 2-Octaprenyl-3-methyl-5-hydroxy-6-methoxy-1,4-benzoquinol + 2 ADP + 3 proton + Nicotinamide adenine dinucleotide - reduced + 2 hydrogenphosphate  (cytosol)
   MetaNetX MNXR69587

8. 3-Dimethylubiquinonol 3-methyltransferase, EC 2.1.1.64
   2-Octaprenyl-3-methyl-5-hydroxy-6-methoxy-1,4-benzoquinol + S-Adenosyl-L-methionine => S-Adenosyl-L-homocysteine + proton + Ubiquinol-8  (cytosol)
   MetaNetX MNXR1632

9. S-adenosylmethione,2-demthylmenaquinone methyltransferase (menaquinone 7)
   S-Adenosyl-L-homocysteine + Menaquinol 7 + Nicotinamide adenine dinucleotide phosphate => 2-Demethylmenaquinone 7 + S-Adenosyl-L-methionine + Nicotinamide adenine dinucleotide phosphate - reduced  (cytosol)
   MetaNetX MNXR93929

10. 1,4-dihydroxy-2-naphthoate polyprenyltransferase, EC 2.5.1.74
   2-Demethylmenaquinone 7 + Carbon dioxide + Nicotinamide adenine dinucleotide - reduced + Diphosphate => 1,4-Dihydroxy-2-naphthoate + all-trans-Heptaprenyl diphosphate + Nicotinamide adenine dinucleotide  (cytosol)
   MetaNetX MNXR79883

11. 1,4-dihydroxy-2-naphthoate octaprenyltransferase
   1,4-Dihydroxy-2-naphthoate + all-trans-Octaprenyl diphosphate => 2-Demethylmenaquinone 8 + Carbon dioxide + proton + Diphosphate  (cytosol)
   Genes: 1157011.3.1542.peg

12. S-adenosylmethione:2-demthylmenaquinone methyltransferase (menaquinone 8)
   2-Demethylmenaquinone 8 + S-Adenosyl-L-methionine <=> S-Adenosyl-L-homocysteine + proton + Menaquinone 8  (cytosol)
   Genes: 1157011.3.797.peg or 1157011.3.1976.peg
   MetaNetX MNXR68360

13. 1,4-dihydroxy-2-naphthoate octaprenyltransferase, EC 2.5.1.74
   1,4-Dihydroxy-2-naphthoate + proton + all-trans-Octaprenyl diphosphate => 2-Demethylmenaquinol 8 + Carbon dioxide + Diphosphate  (cytosol)
   MetaNetX MNXR55224

14. S-adenosylmethione:2-demthylmenaquinole methyltransferase (menaquinone 8), EC 2.1.1.163
   2-Demethylmenaquinol 8 + S-Adenosyl-L-methionine => S-Adenosyl-L-homocysteine + proton + Menaquinol 8  (cytosol)
   MetaNetX MNXR710

15. 2 succinyl 6 hydroxy 2 4 cyclohexadiene 1 carboxylate synthase, EC 4.2.99.20, 2.2.1.9
   2-Oxoglutarate + proton + Isochorismate <=> 2-Succinyl-6-hydroxy-2,4-cyclohexadiene-1-carboxylate + Carbon dioxide + Pyruvate  (cytosol)
   MetaNetX MNXR27537

16. O-succinylbenzoate-CoA synthase, EC 4.2.1.-
   2-Succinyl-6-hydroxy-2,4-cyclohexadiene-1-carboxylate => Water + o-Succinylbenzoate  (cytosol)
   Genes: 1157011.3.2349.peg
   MetaNetX MNXR4945

17. o-succinylbenzoate-CoA ligase, EC 6.2.1.26
   ATP + Coenzyme A + o-Succinylbenzoate => AMP + Diphosphate + O-Succinylbenzoyl-CoA  (cytosol)
   Genes: 1157011.3.2350.peg
   MetaNetX MNXR4944

18. 1,4-dihydroxy-2-naphthoyl-CoA synthase
   proton + O-Succinylbenzoyl-CoA => 1,4-Dihydroxy-2-naphthoyl-CoA + Water  (cytosol)
   Genes: SWQ_RS11900

19. 1,4-dihydroxy-2-naphthoyl-CoA hydrolase
   1,4-Dihydroxy-2-naphthoyl-CoA + Water => Coenzyme A + 1,4-Dihydroxy-2-naphthoate + proton  (cytosol)
   Genes: 1157011.3.1446.peg

20. naphthoate synthase, EC 4.1.3.36
   O-Succinylbenzoyl-CoA => Coenzyme A + 1,4-Dihydroxy-2-naphthoate  (cytosol)
   Genes: 1157011.3.1546.peg
   MetaNetX MNXR3857

21. 4-hydroxybenzoate:pyruvate ligase, reversible
   4-hydroxybenzoate + Pyruvate <=> chorismate  (cytosol)

22. isochorismate synthase, EC 5.4.99.6
   chorismate <=> Isochorismate  (cytosol)
   Genes: 1157011.3.1543.peg
   MetaNetX MNXR3070

23. 2-succinyl-5-enolpyruvyl-6-hydroxy-3-cyclohexene-1-carboxylic-acid synthase, EC 2.2.1.9
   2-Oxoglutarate + proton + Isochorismate => 2-Succinyl-5-enolpyruvyl-6-hydroxy-3-cyclohexene-1-carboxylate + Carbon dioxide  (cytosol)
   Genes: 1157011.3.1544.peg
   MetaNetX MNXR57284

24. 2-succinyl-6-hydroxy-2,4-cyclohexadiene-1-carboxylate synthase, EC 4.2.99.20
   2-Succinyl-5-enolpyruvyl-6-hydroxy-3-cyclohexene-1-carboxylate => 2-Succinyl-6-hydroxy-2,4-cyclohexadiene-1-carboxylate + Pyruvate  (cytosol)
   Genes: 1157011.3.1545.peg or 1157011.3.1840.peg
   MetaNetX MNXR57288

Subsystem: Ubiquinone and other terpenoid-quinone biosynthesis